KBase model GCF_000090965.1: Exchange and demand reactions
Organism: Buchnera aphidicola BCc
20 reactions.

Boundary reactions, extracellular space, leaves the system: CO2; N2; D-mannose-6-phosphate.
Boundary reactions, extracellular space, both ways: K+; Zn2+; O2; fe3; D-Glucose; H+; Ca2+; H2O; NH3; Cu2+; Co2+; Phosphate; Sulfate; Mg; Cl-; Mn2+.
Boundary reactions, cytosol, leaves the system: Biomass.